model_ppu5 (SystemsBioinformatics/pub-data): Phenylalanine, tyrosine and tryptophan biosynthesis
Organism: Pseudomonas putida KT2440
9 reactions and 5 genes.

reaction | equation | compartment | EC | gene rule | PMID
003670: R02722 (L-Serine+Indoleglycerolphosphate<=>L-Tryptophan+D-Glyceraldehyde3-phosphate+H2O) | Indoleglycerol phosphate + L-Serine <-> D-Glyceraldehyde 3-phosphate + L-Tryptophan + H2O | C 00001 | - | PP_0084 | -
005715: R00674 (L-Serine+Indole<=>L-Tryptophan+H2O) | L-Serine + Indole <-> L-Tryptophan + H2O | C 00001 | - | PP_0084 | -
000854: R02340 (Indoleglycerolphosphate<=>Indole+D-Glyceraldehyde3-phosphate) | Indoleglycerol phosphate <-> D-Glyceraldehyde 3-phosphate + Indole | C 00001 | - | PP_0084 | -
006541: R01873 (Quinate+PQQ<=>PQQH2+3-Dehydroquinate) | PQQ + Quinate <-> 3-Dehydroquinate + PQQH2 | C 00001 | - | PP_3569 | -
000190: R02415 (Shikimate+PQQ<=>3-Dehydroshikimate+PQQH2) | Shikimate + PQQ <-> 3-Dehydroshikimate + PQQH2 | C 00001 | - | PP_3569 | -
000187: R02413 (Shikimate+NADP+<=>3-Dehydroshikimate+NADPH+H+) | Shikimate + NADP+ <-> 3-Dehydroshikimate + H+ + NADPH | C 00001 | - | PP_2608 | -
005699: R00691 (L-Arogenate<=>L-Phenylalanine+H2O+CO2) | L-Arogenate <-> CO2 + H2O + L-Phenylalanine | C 00001 | - | PP_1769 | -
007064: R01795 (Tetrahydrobiopterin+L-Phenylalanine+Oxygen<=>Dihydrobiopterin+L-Tyrosine+H2O) | Oxygen + Tetrahydrobiopterin + L-Phenylalanine <-> Dihydrobiopterin + H2O + L-Tyrosine | C 00001 | - | PP_4490 | -
004463: R01373 (Prephenate<=>Phenylpyruvate+H2O+CO2) | Prephenate <-> Phenylpyruvate + CO2 + H2O | C 00001 | - | PP_1769 | -